One subsystem of Hyphomicrobium-nitrativorans (paromita98/RECONSTRUCTION-OF-GENOME-SCALE-METABOLIC-MODEL), a genome-scale metabolic model of Hyphomicrobium nitrativorans: 33 reactions and 17 genes.

1. ATP:NAD+ 2'-phosphotransferase, EC 2.7.1.23
   ATP + NAD -> H+ + ADP + NADP  (cytosol)
   Genes: NC_022997_1_2642339_2643034

2. ATP:NADH 2'-phosphotransferase, EC 2.7.1.86, 2.7.1.96
   ATP + NADH -> H+ + ADP + NADPH  (cytosol)
   Genes: NC_022997_1_2642285_2643034

3. 2,5-dioxopentanoate:NADP+ 5-oxidoreductase, EC 1.2.1.3, 1.1.1.70
   H2O + NADP + 2,5-Dioxopentanoate <-> 2 H+ + 2-Oxoglutarate + NADPH  (cytosol)
   Genes: NC_022997_1_1481187_1479733 or NC_022997_1_2173854_2172439 or NC_022997_1_2432371_2430950 or NC_022997_1_2652127_2653641

4. Acetaldehyde:NAD+ oxidoreductase, EC 1.2.1.3, 1.1.1.70
   H2O + NAD + Acetaldehyde -> 2 H+ + NADH + Acetate  (cytosol)
   Genes: NC_022997_1_1481145_1479736 or NC_022997_1_2173845_2172439 or NC_022997_1_2432371_2430950 or NC_022997_1_2652127_2653641

5. Acetaldehyde:NADP+ oxidoreductase, EC 1.2.1.4
   H2O + NADP + Acetaldehyde -> 2 H+ + NADPH + Acetate  (cytosol)
   Genes: NC_022997_1_1481154_1479730 or NC_022997_1_2173854_2172439 or NC_022997_1_2652121_2653641

6. 3-aminopropanal:NAD+ oxidoreductase, EC 1.2.1.3, 1.1.1.70
   2 H+ + NADH + beta-Alanine <-> H2O + NAD + 3-Aminopropanal  (cytosol)
   Genes: NC_022997_1_1481145_1479736 or NC_022997_1_2173845_2172439 or NC_022997_1_2432371_2430950 or NC_022997_1_2652127_2653641

7. D-Glyceraldehyde:NAD+ oxidoreductase, EC 1.2.1.3, 1.1.1.70
   H2O + NAD + D-Glyceraldehyde -> 2 H+ + NADH + Glycerate  (cytosol)
   Genes: NC_022997_1_1481145_1479736 or NC_022997_1_2173845_2172439 or NC_022997_1_2432371_2430950 or NC_022997_1_2652127_2653641

8. 4-Aminobutyraldehyde:NAD+ oxidoreductase, EC 1.2.1.3, 1.1.1.70
   H2O + NADP + 4-Aminobutanal -> 2 H+ + NADPH + GABA  (cytosol)
   Genes: NC_022997_1_1481145_1479736 or NC_022997_1_2173845_2172439 or NC_022997_1_2432371_2430950 or NC_022997_1_2652127_2653641

9. 4-aminobutanal:NAD+ 1-oxidoreductase, EC 1.2.1.3, 1.1.1.70
   H2O + NAD + 4-Aminobutanal -> 2 H+ + NADH + GABA  (cytosol)
   Genes: NC_022997_1_1481145_1479736 or NC_022997_1_2173845_2172439 or NC_022997_1_2432371_2430950 or NC_022997_1_2652127_2653641

10. Indole-3-acetaldehyde:NAD+ oxidoreductase, EC 1.2.1.3, 1.1.1.70
   H2O + NAD + Indoleacetaldehyde <-> 2 H+ + NADH + Indoleacetate  (cytosol)
   Genes: NC_022997_1_1481145_1479736 or NC_022997_1_2173845_2172439 or NC_022997_1_2432371_2430950 or NC_022997_1_2652127_2653641

11. 2-Propyn-1-al:NAD+ oxidoreductase, EC 1.2.1.3, 1.1.1.70
   H2O + NAD + 2-Propyn-1-al <-> 2 H+ + NADH + Propynoate  (cytosol)
   Genes: NC_022997_1_1481145_1479736 or NC_022997_1_2173845_2172439 or NC_022997_1_2432371_2430950 or NC_022997_1_2652127_2653641

12. D-Glucuronolactone:NAD+ oxidoreductase, EC 1.2.1.3, 1.1.1.70
   2 H2O + NAD + Glucurone -> 3 H+ + NADH + D-Glucarate  (cytosol)
   Genes: NC_022997_1_1481145_1479736 or NC_022997_1_2173845_2172439 or NC_022997_1_2432371_2430950 or NC_022997_1_2652127_2653641

13. 4-Trimethylammoniobutanal:NAD+ 1-oxidoreductase, EC 1.2.1.3, 1.1.1.70
   H2O + NAD + 4-Trimethylammoniobutanal <-> 2 H+ + NADH + gamma-butyrobetaine  (cytosol)
   Genes: NC_022997_1_1481139_1479727 or NC_022997_1_2173845_2172439 or NC_022997_1_2432371_2430950 or NC_022997_1_2652127_2653641

14. 3,4-Dihydroxyphenylacetaldehyde:NAD+ oxidoreductase, EC 1.2.1.3, 1.1.1.70
   H2O + NAD + Protocatechuatealdehyde <-> 2 H+ + NADH + Homoprotocatechuate  (cytosol)
   Genes: NC_022997_1_1481139_1479727 or NC_022997_1_2173845_2172439 or NC_022997_1_2432371_2430950 or NC_022997_1_2652127_2653641

15. (S)-Methylmalonate semialdehyde:NAD+ oxidoreductase, EC 1.2.1.3, 1.1.1.70
   H2O + NAD + 3-Oxo-2-methylpropanoate <-> 2 H+ + NADH + Methylmalonate  (cytosol)
   Genes: NC_022997_1_1481145_1479736 or NC_022997_1_2173845_2172439 or NC_022997_1_2432371_2430950 or NC_022997_1_2652127_2653641

16. Imidazole acetaldehyde:NAD+ oxidoreductase, EC 1.2.1.3, 1.1.1.70
   H2O + NAD + Imidazole acetaldehyde <-> 2 H+ + NADH + 4-Imidazoleacetate  (cytosol)
   Genes: NC_022997_1_1481145_1479736 or NC_022997_1_2173845_2172439 or NC_022997_1_2432371_2430950 or NC_022997_1_2652127_2653641

17. 3alpha,7alpha-Dihydroxy-5beta-cholestan-26-al:NAD+ oxidoreductase, EC 1.2.1.3, 1.1.1.70
   H2O + NAD + 3alpha,7alpha-Dihydroxy-5beta-cholestan-26-al <-> 2 H+ + NADH + 3alpha,7alpha-Dihydroxy-5beta-cholestanate  (cytosol)
   Genes: NC_022997_1_1481145_1479736 or NC_022997_1_2173845_2172439 or NC_022997_1_2432371_2430950 or NC_022997_1_2652127_2653641

18. 3,4-Dihydroxymandelaldehyde:NAD+ oxidoreductase, EC 1.2.1.3, 1.1.1.70
   H2O + NAD + 3,4-Dihydroxymandelaldehyde <-> 2 H+ + NADH + Dihydroxymandelic acid  (cytosol)
   Genes: NC_022997_1_1481145_1479736 or NC_022997_1_2173845_2172439 or NC_022997_1_2432371_2430950 or NC_022997_1_2652127_2653641

19. 3-Methoxy-4-hydroxyphenylglycolaldehyde:NAD+ oxidoreductase, EC 1.2.1.3, 1.1.1.70
   H2O + NAD + 3-Methoxy-4-hydroxyphenylglycolaldehyde <-> 2 H+ + NADH + Vanillylmandelic acid  (cytosol)
   Genes: NC_022997_1_1481145_1479736 or NC_022997_1_2173845_2172439 or NC_022997_1_2432371_2430950 or NC_022997_1_2652127_2653641

20. 5-Hydroxyindoleacetaldehyde:NAD+ oxidoreductase, EC 1.2.1.3, 1.1.1.70
   H2O + NAD + 5-Hydroxyindoleacetaldehyde <-> 2 H+ + NADH + 5-Hydroxyindoleacetate  (cytosol)
   Genes: NC_022997_1_1481145_1479736 or NC_022997_1_2173845_2172439 or NC_022997_1_2432371_2430950 or NC_022997_1_2652127_2653641

21. N4-Acetylaminobutanal:NAD+ oxidoreductase, EC 1.2.1.3, 1.1.1.70
   H2O + NAD + N4-Acetylaminobutanal <-> 2 H+ + NADH + 4-Acetamidobutanoate  (cytosol)
   Genes: NC_022997_1_1481145_1479736 or NC_022997_1_2173845_2172439 or NC_022997_1_2432371_2430950 or NC_022997_1_2652127_2653641

22. 6-Oxohexanoate:NADP oxidoreductase, EC 1.2.1.4
   H2O + NADP + 6-Oxohexanoate <-> 2 H+ + NADPH + Adipate  (cytosol)
   Genes: NC_022997_1_1481145_1479736 or NC_022997_1_2173863_2172448 or NC_022997_1_2652121_2653641

23. Chloroacetaldehyde:NAD+ oxidoreductase, EC 1.2.1.3, 1.1.1.70
   H2O + NAD + 2-Chloroethanal <-> 2 H+ + NADH + Chloroacetic acid  (cytosol)
   Genes: NC_022997_1_1481145_1479736 or NC_022997_1_2173845_2172439 or NC_022997_1_2432371_2430950 or NC_022997_1_2652127_2653641

24. Aldehyde:NAD+ oxidoreductase, EC 1.2.1.3, 1.1.1.70
   H2O + NAD + Perillaldehyde <-> 2 H+ + NADH + Perillic acid  (cytosol)
   Genes: NC_022997_1_1481145_1479736 or NC_022997_1_2173845_2172439 or NC_022997_1_2432371_2430950 or NC_022997_1_2652127_2653641

25. NADH:ubiquinone oxidoreductase, EC 1.6.5.9
   H+ + NADH + Q -> NAD + QH2  (cytosol)
   Genes: (NC_022997_1_2661061_2659628 or NC_022997_1_3335278_3334091) and NC_022997_1_3326978_3325806 and NC_022997_1_3329219_3327303 and NC_022997_1_3331882_3330875

26. 1-octanal dehydrogenase (NAD+), EC 1.2.1.3, 1.1.1.70
   H2O + NAD + octanal <-> 2 H+ + NADH + octanoate  (cytosol)
   Genes: NC_022997_1_1481145_1479736 or NC_022997_1_2173845_2172439 or NC_022997_1_2432371_2430950 or NC_022997_1_2652127_2653641

27. fatty aldehyde dehydrogenase, EC 1.2.1.3, 1.1.1.70
   H2O + NAD + 1-Octanal <-> 2 H+ + NADH + octanoate  (cytosol)
   Genes: NC_022997_1_1481145_1479736 or NC_022997_1_2173845_2172439 or NC_022997_1_2432371_2430950 or NC_022997_1_2652127_2653641

28. NAD kinase (GTP), EC 2.7.1.23
   NAD + GTP -> H+ + NADP + GDP  (cytosol)
   Genes: NC_022997_1_2642339_2643034

29. NAD kinase (dATP), EC 2.7.1.23
   NAD + dATP -> H+ + NADP + dADP  (cytosol)
   Genes: NC_022997_1_2642339_2643034

30. NAD kinase (dGTP), EC 2.7.1.23
   NAD + dGTP -> H+ + NADP + dGDP  (cytosol)
   Genes: NC_022997_1_2642339_2643034

31. NAD kinase (dCTP), EC 2.7.1.23
   NAD + dCTP -> H+ + NADP + dCDP  (cytosol)
   Genes: NC_022997_1_2642339_2643034

32. NAD kinase (dTTP), EC 2.7.1.23
   NAD + TTP -> H+ + NADP + dTDP  (cytosol)
   Genes: NC_022997_1_2642339_2643034

33. 3-Butyn-1-al:NAD+ oxidoreductase, EC 1.2.1.3, 1.1.1.70
   H2O + NAD + 3-Butyn-1-al <-> 2 H+ + NADH + 3-Butynoate  (cytosol)
   Genes: NC_022997_1_1481145_1479736 or NC_022997_1_2173845_2172439 or NC_022997_1_2432371_2430950 or NC_022997_1_2652127_2653641

Genes: NC_022997_1_2642339_2643034, NC_022997_1_2642285_2643034, NC_022997_1_1481187_1479733, NC_022997_1_2173854_2172439, NC_022997_1_2432371_2430950, NC_022997_1_2652127_2653641, NC_022997_1_1481145_1479736, NC_022997_1_2173845_2172439, NC_022997_1_1481154_1479730, NC_022997_1_2652121_2653641, NC_022997_1_1481139_1479727, NC_022997_1_2173863_2172448, NC_022997_1_2661061_2659628, NC_022997_1_3335278_3334091, NC_022997_1_3326978_3325806, NC_022997_1_3329219_3327303, NC_022997_1_3331882_3330875

Subsystem: mitochondrial NADPH production (yeast)